lipid IVA biosynthesis in an organism or community that the file does not name
Subsystem of UTI89 (AuReMe/MeneVal), a genome-scale metabolic model of an organism or community that the file does not name. It holds 6 reactions and 6 genes.

reaction | equation | compartment | EC | gene rule | PMID
UDP-N-acetylglucosamine acetyltransferase | a (3R)-3-hydroxytetradecanoyl-[acp] + UDP-N-acetyl-α-D-glucosamine -> UDP-3-O-[(3R)-3-hydroxymyristoyl]-N-acetyl-α-D-glucosamine + a soluble [acyl-carrier protein] | cytosol | - | (UTI89_C0196) or (UTI89_C0194) | -
UDP-3-O-[3-hydroxymyristoyl] N-acetylglucosamine deacetylase | UDP-3-O-[(3R)-3-hydroxymyristoyl]-N-acetyl-α-D-glucosamine + H2O -> UDP-3-O-(3-hydroxymyristoyl)-α-D-glucosamine + acetate | cytosol | - | UTI89_C0105 | -
UDP-3-O-(3-hydroxymyristoyl)glucosamine acyltransferase | a (3R)-3-hydroxytetradecanoyl-[acp] + UDP-3-O-(3-hydroxymyristoyl)-α-D-glucosamine -> UDP-2-N,3-O-bis[(3R)-3-hydroxytetradecanoyl]-α-D-glucosamine + H+ + a soluble [acyl-carrier protein] | cytosol | - | UTI89_C0194 | -
lipid-A-disaccharide synthase | lipid X (E. coli) + UDP-2-N,3-O-bis[(3R)-3-hydroxytetradecanoyl]-α-D-glucosamine -> H+ + lipid A disaccharide (E. coli) + UDP | cytosol | - | UTI89_C0197 | -
tetraacyldisaccharide 4'-kinase | lipid A disaccharide (E. coli) + ATP -> H+ + lipid IVA (E. coli) + ADP | cytosol | - | UTI89_C0986 | -
UDP-2,3-diacylglucosamine hydrolase | H2O + UDP-2-N,3-O-bis[(3R)-3-hydroxytetradecanoyl]-α-D-glucosamine -> 2 H+ + lipid X (E. coli) + UMP | cytosol | - | UTI89_C0553 | -

Genes: UTI89_C0197, UTI89_C0553, UTI89_C0986, UTI89_C0105, UTI89_C0194, UTI89_C0196